D-Alanine metabolism in Anaerotignum lactatifermentans (metagenomic species pangenome msp_0242)
Subsystem of Gut microbiome atlas model msp_0242, a genome-scale metabolic model of Anaerotignum lactatifermentans (metagenomic species pangenome msp_0242). It holds 3 reactions.
The model file names no subsystems; reactions are grouped by the subsystem or pathway that their identifiers have in BiGG, VMH, KEGG or MetaCyc, so a group may be only a fragment of its pathway.

1. L-Alanine racemase (rxn00283), EC 5.1.1.1
   L-Alanine <=> D-Alanine  (cytosol)

2. D-AlanineD-Alanine ligase (ADP-forming) (rxn00851), EC 6.3.2.4
   ATP + 2 D-Alanine => ADP + Phosphate + H+ + Ala-Ala  (cytosol)

3. D-Alanine:poly(ribitol phosphate) ligase (AMP-forming) (rxn06227), EC 6.1.1.13
   ATP + D-Alanine + (Ribitol phosphate)n <=> PPi + AMP + O-D-Alanyl-poly(ribitol phosphate)  (cytosol)